A KEGG organism pathway
Organism: Flavobacterium ammoniigenes (Prokaryotes > Bacteria > Bacteroidota > Flavobacterium) (part 5 of 5)
Derived from the reference map by orthology, which does not show that the pathway is active here.

Further reactions:
* Uroporphyrinogen I <=> Coproporphyrinogen I. Uroporphyrinogen I <=> Coproporphyrinogen I + 4 CO2 (R04972, EC 4.1.1.37). Catalysed by uroporphyrinogen decarboxylase: hemE.
* Protoporphyrin <=> Magnesium protoporphyrin. ATP + Protoporphyrin + Magnesium cation + H2O <=> ADP + Orthophosphate + Magnesium protoporphyrin + 2 H+ (R03877, EC 6.6.1.1). Catalysed by magnesium chelatase subunit I: GENT5_00740.
* Heme <=> Heme O. Heme + H2O + trans,trans-Farnesyl diphosphate <=> Heme O + Diphosphate (R07411, EC 2.5.1.141). Catalysed by heme o synthase: ctaB (GENT5_02350).
* Heme O <=> Heme A. Heme O + H2O + 2 Acceptor <=> Heme A + 2 Reduced acceptor (R07412, EC 1.17.99.9). Catalysed by heme a synthase: GENT5_12510.
* Hydroxyproline <=> L-1-Pyrroline-3-hydroxy-5-carboxylate. Hydroxyproline + NAD+ <=> L-1-Pyrroline-3-hydroxy-5-carboxylate + NADH + H+ (R03291, EC 1.5.1.2). Catalysed by pyrroline-5-carboxylate reductase: proC.
* Hydroxyproline <=> L-1-Pyrroline-3-hydroxy-5-carboxylate. Hydroxyproline + NADP+ <=> L-1-Pyrroline-3-hydroxy-5-carboxylate + NADPH + H+ (R03293, EC 1.5.1.2). Catalysed by pyrroline-5-carboxylate reductase: proC.
* UMP <=> UTP. UTP + H2O <=> UMP + Diphosphate (R00662, EC 3.6.1.-). Catalysed by nucleoside triphosphate pyrophosphatase: GENT5_15260.
* UMP <=> Uridine. UMP + H2O <=> Uridine + Orthophosphate (R00963, EC 3.1.3.5). Catalysed by 5'-nucleotidase: GENT5_14890.
* UMP <=> Uracil. UMP + Diphosphate <=> Uracil + 5-Phospho-alpha-D-ribose 1-diphosphate (R00966, EC 2.4.2.9). Catalysed by uracil phosphoribosyltransferase: upp (GENT5_05500); pyrimidine operon attenuation protein / uracil phosphoribosyltransferase: pyrR2 (GENT5_11880), pyrR1 (GENT5_16650).
* UMP <=> Uridine. UTP + Uridine <=> UDP + UMP (R00967). Catalysed by uridine kinase: udk.
* UMP <=> Uridine. GTP + Uridine <=> GDP + UMP (R00968, EC 2.7.1.48). Catalysed by uridine kinase: udk.
* UMP <=> Uridine. ITP + Uridine <=> IDP + UMP (R00970). Catalysed by uridine kinase: udk.
* UMP <=> Uridine. dGTP + Uridine <=> dGDP + UMP (R01880). Catalysed by uridine kinase: udk.
* UMP <=> Uridine. dTTP + Uridine <=> dTDP + UMP (R02097). Catalysed by uridine kinase: udk.
* UMP <=> Uridine. dCTP + Uridine <=> dCDP + UMP (R02327). Catalysed by uridine kinase: udk.
* UMP <=> Uridine. dUTP + Uridine <=> dUDP + UMP (R02332). Catalysed by uridine kinase: udk.
* Thiamin diphosphate <=> Thiamin monophosphate. Thiamin diphosphate + H2O <=> Thiamin monophosphate + Orthophosphate (R00615, EC 3.6.1.-). Catalysed by ribosome biogenesis GTPase / thiamine phosphate phosphatase: rsgA.
* Thiamin diphosphate <=> Thiamin triphosphate. Thiamin diphosphate + ADP <=> Thiamin triphosphate + AMP (R11319, EC 2.7.4.3). Catalysed by adenylate kinase: adk.
* 2-Polyprenyl-6-methoxy-1,4-benzoquinone <=> 2-Polyprenyl-3-methyl-6-methoxy-1,4-benzoquinone. 2-Polyprenyl-6-methoxy-1,4-benzoquinone + S-Adenosyl-L-methionine <=> 2-Polyprenyl-3-methyl-6-methoxy-1,4-benzoquinone + S-Adenosyl-L-homocysteine (R08774). Catalysed by demethylmenaquinone methyltransferase / 2-methoxy-6-polyprenyl-1,4-benzoquinol methylase: menG.
* meso-2,6-Diaminoheptanedioate <=> UDP-N-acetylmuramoyl-L-alanyl-gamma-D-glutamyl-meso-2,6-diaminopimelate. ATP + UDP-N-acetylmuramoyl-L-alanyl-D-glutamate + meso-2,6-Diaminoheptanedioate <=> ADP + Orthophosphate + UDP-N-acetylmuramoyl-L-alanyl-gamma-D-glutamyl-meso-2,6-diaminopimelate (R02788, EC 6.3.2.13). Catalysed by UDP-N-acetylmuramoyl-L-alanyl-D-glutamate--2,6-diaminopimelate ligase: murE (GENT5_01450).
* UDP-N-acetylmuramoyl-L-alanyl-gamma-D-glutamyl-meso-2,6-diaminopimelate <=> UDP-N-acetylmuramoyl-L-alanyl-D-glutamyl-6-carboxy-L-lysyl-D-alanyl-D-alanine. ATP + UDP-N-acetylmuramoyl-L-alanyl-gamma-D-glutamyl-meso-2,6-diaminopimelate + D-Alanyl-D-alanine <=> ADP + Orthophosphate + UDP-N-acetylmuramoyl-L-alanyl-D-glutamyl-6-carboxy-L-lysyl-D-alanyl-D-alanine (R04617, EC 6.3.2.10). Catalysed by Alr-MurF fusion protein: mur_alr (GENT5_07560); UDP-N-acetylmuramoyl-tripeptide--D-alanyl-D-alanine ligase: murF (GENT5_09120).
* UDP-N-acetylmuramoyl-L-alanyl-D-glutamyl-6-carboxy-L-lysyl-D-alanyl-D-alanine <=> Undecaprenyl-diphospho-N-acetylmuramoyl-L-alanyl-D-glutamyl-meso-2,6-diaminopimeloyl-D-alanyl-D-alanine. UDP-N-acetylmuramoyl-L-alanyl-D-glutamyl-6-carboxy-L-lysyl-D-alanyl-D-alanine + di-trans,poly-cis-Undecaprenyl phosphate <=> UMP + Undecaprenyl-diphospho-N-acetylmuramoyl-L-alanyl-D-glutamyl-meso-2,6-diaminopimeloyl-D-alanyl-D-alanine (R05630, EC 2.7.8.13). Catalysed by phospho-N-acetylmuramoyl-pentapeptide-transferase: mraY (GENT5_01440).
* Undecaprenyl-diphospho-N-acetylmuramoyl-L-alanyl-D-glutamyl-meso-2,6-diaminopimeloyl-D-alanyl-D-alanine <=> Undecaprenyl-diphospho-N-acetylmuramoyl-(N-acetylglucosamine)-L-alanyl-D-glutamyl-meso-2,6-diaminopimeloyl-D-alanyl-D-alanine. Undecaprenyl-diphospho-N-acetylmuramoyl-L-alanyl-D-glutamyl-meso-2,6-diaminopimeloyl-D-alanyl-D-alanine + UDP-N-acetyl-alpha-D-glucosamine <=> Undecaprenyl-diphospho-N-acetylmuramoyl-(N-acetylglucosamine)-L-alanyl-D-glutamyl-meso-2,6-diaminopimeloyl-D-alanyl-D-alanine + UDP (R05032, EC 2.4.1.227). Catalysed by UDP-N-acetylglucosamine--N-acetylmuramyl-(pentapeptide) pyrophosphoryl-undecaprenol N-acetylglucosamine transferase: murG (GENT5_01410).
* Sucrose <=> D-Glucose + D-Fructose. Sucrose + H2O <=> D-Fructose + D-Glucose (R00801, EC 3.2.1.10). Catalysed by oligo-1,6-glucosidase: malL.
* Cellobiose <=> D-Glucose. Cellobiose + H2O <=> 2 D-Glucose (R00306, EC 3.2.1.21). Catalysed by beta-glucosidase: GENT5_06290, GENT5_09220.
* Cellodextrin <=> Cellobiose. Cellodextrin + (n-2) H2O <=> (n-2) D-Glucose + Cellobiose (R02887, EC 3.2.1.21). Catalysed by beta-glucosidase: GENT5_06290, GENT5_09220.
* beta-D-Glucoside <=> D-Glucose. beta-D-Glucoside + H2O <=> D-Glucose + ROH (R03527, EC 3.2.1.21). Catalysed by beta-glucosidase: GENT5_06290, GENT5_09220.
* D-Glucuronolactone <=> D-Glucarate. D-Glucuronolactone + NAD+ + 2 H2O <=> D-Glucarate + NADH + H+ (R02957, EC 1.2.1.3). Catalysed by aldehyde dehydrogenase (NAD+): aldH.
* O-Succinyl-L-homoserine <=> L-Homocysteine. O-Succinyl-L-homoserine + Hydrogen sulfide <=> L-Homocysteine + Succinate (R01288, EC 2.5.1.-). Catalysed by O-succinylhomoserine sulfhydrylase: metZ (GENT5_08640).
* Indole-3-acetaldehyde <=> Indole-3-acetate. Indole-3-acetaldehyde + NAD+ + H2O <=> Indole-3-acetate + NADH + H+ (R02678, EC 1.2.1.3). Catalysed by aldehyde dehydrogenase (NAD+): aldH.
* L-Formylkynurenine <=> Formylanthranilate. L-Formylkynurenine + H2O <=> Formylanthranilate + L-Alanine (R03936, EC 3.7.1.3). Catalysed by kynureninase: kynU.
* Anthranilate <=> L-Kynurenine. L-Kynurenine + H2O <=> Anthranilate + L-Alanine (R00987, EC 3.7.1.3). Catalysed by kynureninase: kynU.
* Nicotinate D-ribonucleotide <=> Nicotinate D-ribonucleoside. Nicotinate D-ribonucleotide + H2O <=> Nicotinate D-ribonucleoside + Orthophosphate (R03346, EC 3.1.3.5). Catalysed by 5'-nucleotidase: GENT5_14890.
* NAD+ <=> NADP+. ATP + NAD+ <=> ADP + NADP+ (R00104, EC 2.7.1.23). Catalysed by NAD+ kinase: nadK (GENT5_02130).
* dGDP <=> dGTP. dGTP + Pyruvate <=> dGDP + Phosphoenolpyruvate (R01858, EC 2.7.1.40). Catalysed by pyruvate kinase: pykA.
* dGDP <=> dGMP. ATP + dGMP <=> ADP + dGDP (R02090, EC 2.7.4.8). Catalysed by guanylate kinase: gmk.
* dCDP <=> dCMP. ATP + dCMP <=> ADP + dCDP (R01665, EC 2.7.4.25). Catalysed by CMP/dCMP kinase: cmk.
* L-Alanine <=> Pyruvate. L-Alanine + NAD+ + H2O <=> Pyruvate + Ammonia + NADH + H+ (R00396, EC 1.4.1.1). Catalysed by alanine dehydrogenase: GENT5_00150, ald (GENT5_15630).
* L-Alanine <=> D-Alanine (R00401, EC 5.1.1.1). Catalysed by Alr-MurF fusion protein: mur_alr.
* Indole <=> L-Tryptophan. L-Serine + Indole <=> L-Tryptophan + H2O (R00674, EC 4.2.1.20). Catalysed by tryptophan synthase alpha chain: trpA; tryptophan synthase beta chain: trpB.
* Pyridoxal phosphate <=> Pyridoxamine phosphate. Pyridoxamine phosphate + H2O + Oxygen <=> Pyridoxal phosphate + Ammonia + Hydrogen peroxide (R00277, EC 1.4.3.5). Catalysed by pyridoxamine 5'-phosphate oxidase: pdxH.
* O-Phospho-L-serine <=> L-Cysteine. O-Phospho-L-serine + Hydrogen sulfide <=> L-Cysteine + Orthophosphate (R07274, EC 2.5.1.47). Catalysed by cysteine synthase: cysK.
* Thymidine <=> dTMP. ATP + Thymidine <=> ADP + dTMP (R01567, EC 2.7.1.21). Catalysed by thymidine kinase: tdk (GENT5_03520).
* dTTP <=> dTMP. dTTP + H2O <=> dTMP + Diphosphate (R11323, EC 3.6.1.-). Catalysed by nucleoside triphosphate pyrophosphatase: GENT5_15260.
* Thymidine <=> dTMP. dTMP + H2O <=> Thymidine + Orthophosphate (R01569, EC 3.1.3.5). Catalysed by 5'-nucleotidase: GENT5_14890.
* 7,8-Diaminononanoate <=> 8-Amino-7-(carboxyamino)nonanoate. 7,8-Diaminononanoate + CO2 <=> 8-Amino-7-(carboxyamino)nonanoate (R12933, EC 6.3.3.3). Catalysed by dethiobiotin synthetase: bioD.
* 3-Hydroxypimeloyl-CoA <=> 3-Oxopimeloyl-CoA. 3-Hydroxypimeloyl-CoA + NAD+ <=> 3-Oxopimeloyl-CoA + NADH + H+ (R05305, EC 1.1.1.35). Catalysed by 3-hydroxyacyl-CoA dehydrogenase: GENT5_13170.
* 3-Oxopimeloyl-CoA <=> Glutaryl-CoA. 3-Oxopimeloyl-CoA + CoA <=> Glutaryl-CoA + Acetyl-CoA (R05586, EC 2.3.1.16). Catalysed by acetyl-CoA acyltransferase: GENT5_13160.
* Biotin <=> Biotinyl-5'-AMP. ATP + Biotin <=> Diphosphate + Biotinyl-5'-AMP (R01074, EC 6.3.4.15). Catalysed by BirA family transcriptional regulator, biotin operon repressor / biotin---[acetyl-CoA-carboxylase] ligase: birA (GENT5_12900).
* Biotinyl-5'-AMP <=> Holo-[carboxylase]. Biotinyl-5'-AMP + Apo-[carboxylase] <=> AMP + Holo-[carboxylase] (R05145, EC 6.3.4.15). Catalysed by BirA family transcriptional regulator, biotin operon repressor / biotin---[acetyl-CoA-carboxylase] ligase: birA.
* HCO3- <=> CO2. HCO3- + H+ <=> CO2 + H2O (R10092, EC 4.2.1.1). Catalysed by carbonic anhydrase: cynT (GENT5_02920).
* Starch <=> alpha-D-Glucose. Starch + H2O <=> D-Glucose + Starch (R01790, EC 3.2.1.3). Catalysed by glucan 1,4-alpha-glucosidase: GENT5_13380.
* Maltose <=> D-Glucose. Maltose + Orthophosphate <=> D-Glucose + beta-D-Glucose 1-phosphate (R01555, EC 2.4.1.8). Catalysed by maltose phosphorylase: GENT5_07990.
* Tetrahydrobiopterin <=> 7,8-Dihydrobiopterin. Tetrahydrobiopterin + NADP+ <=> 7,8-Dihydrobiopterin + NADPH + H+ (R11765, EC 1.5.1.3). Catalysed by dihydrofolate reductase: dfrA.
* O-Acetyl-L-serine <=> S-Sulfo-L-cysteine. O-Acetyl-L-serine + Thiosulfate <=> S-Sulfo-L-cysteine + Acetate (R03132, EC 2.5.1.144). Catalysed by S-sulfo-L-cysteine synthase (O-acetyl-L-serine-dependent): GENT5_11970.
* Naringenin <=> Naringenin 7-O-beta-D-glucoside. Naringenin 7-O-beta-D-glucoside + H2O <=> Naringenin + beta-D-Glucose (R13081, EC 3.2.1.21). Catalysed by beta-glucosidase: GENT5_06290, GENT5_09220.
* (S)-4-Hydroxymandelonitrile <=> Dhurrin. Dhurrin + H2O <=> (S)-4-Hydroxymandelonitrile + beta-D-Glucose (R10035, EC 3.2.1.21). Catalysed by beta-glucosidase: GENT5_06290, GENT5_09220.
* N-Acylsphingosine <=> Glucosylceramide. Glucosylceramide + H2O <=> D-Glucose + N-Acylsphingosine (R01498, EC 3.2.1.45). Catalysed by glucosylceramidase: srfJ (GENT5_09210).
* Propanoate <=> Propanoyl-CoA. ATP + Propanoate + CoA <=> AMP + Diphosphate + Propanoyl-CoA (R00925, EC 6.2.1.1, 6.2.1.17). Catalysed by acetyl-CoA synthetase: acsA_1, acsA_2; propionyl-CoA synthetase: GENT5_08100.
* D-Tagatose 6-phosphate <=> D-Tagatose 1,6-bisphosphate. D-Tagatose 6-phosphate + ATP <=> D-Tagatose 1,6-bisphosphate + ADP (R03236, EC 2.7.1.11). Catalysed by 6-phosphofructokinase 1: pfkA.
* D-Tagatose 6-phosphate <=> D-Tagatose 1,6-bisphosphate. CTP + D-Tagatose 6-phosphate <=> CDP + D-Tagatose 1,6-bisphosphate (R03237, EC 2.7.1.11). Catalysed by 6-phosphofructokinase 1: pfkA.
* D-Tagatose 6-phosphate <=> D-Tagatose 1,6-bisphosphate. UTP + D-Tagatose 6-phosphate <=> UDP + D-Tagatose 1,6-bisphosphate (R03238, EC 2.7.1.11). Catalysed by 6-phosphofructokinase 1: pfkA.
* D-Tagatose 6-phosphate <=> D-Tagatose 1,6-bisphosphate. ITP + D-Tagatose 6-phosphate <=> IDP + D-Tagatose 1,6-bisphosphate (R03239, EC 2.7.1.11). Catalysed by 6-phosphofructokinase 1: pfkA.
* Agmatine <=> N-Carbamoylputrescine. Agmatine + H2O <=> N-Carbamoylputrescine + Ammonia (R01416, EC 3.5.3.12). Catalysed by agmatine deiminase: GENT5_13590.
* N-Carbamoylputrescine <=> Putrescine. N-Carbamoylputrescine + H2O <=> Putrescine + CO2 + Ammonia (R01152, EC 3.5.1.53). Catalysed by N-carbamoylputrescine amidase: GENT5_13600.
* 4-Aminobutyraldehyde <=> 4-Aminobutanoate. 4-Aminobutyraldehyde + NADP+ + H2O <=> 4-Aminobutanoate + NADPH + H+ (R01986, EC 1.2.1.3). Catalysed by aldehyde dehydrogenase (NAD+): aldH.
* 4-Aminobutyraldehyde <=> 4-Aminobutanoate. 4-Aminobutyraldehyde + NAD+ + H2O <=> 4-Aminobutanoate + NADH + H+ (R02549, EC 1.2.1.3). Catalysed by aldehyde dehydrogenase (NAD+): aldH.
* Putrescine <=> N-Acetylputrescine. Acetyl-CoA + Putrescine <=> CoA + N-Acetylputrescine (R01154, EC 2.3.1.57). Catalysed by diamine N-acetyltransferase: GENT5_00110.
* L-Glutamate 5-semialdehyde <=> L-Glutamate. L-Glutamate 5-semialdehyde + NAD+ + H2O <=> L-Glutamate + NADH + H+ (R00245, EC 1.2.1.88). Catalysed by 1-pyrroline-5-carboxylate dehydrogenase: pruA.
* 3'-Phosphoadenylyl sulfate <=> Adenylyl sulfate. 3'-Phosphoadenylyl sulfate + H2O <=> Adenylyl sulfate + Orthophosphate (R00508, EC 3.1.3.7). Catalysed by bifunctional oligoribonuclease and PAP phosphatase NrnA: fjo19 (GENT5_19500).
* UDP-L-arabinose <=> UDP-L-arabinofuranose (R09009, EC 5.4.99.9). Catalysed by UDP-galactopyranose mutase: GENT5_12560.
* sn-Glycerol 3-phosphate <=> Glycerone phosphate. sn-Glycerol 3-phosphate + NAD+ <=> Glycerone phosphate + NADH + H+ (R00842, EC 1.1.1.94). Catalysed by glycerol-3-phosphate dehydrogenase (NAD(P)+): gpsA (GENT5_06610).
* sn-Glycerol 3-phosphate <=> Glycerone phosphate. sn-Glycerol 3-phosphate + NADP+ <=> Glycerone phosphate + NADPH + H+ (R00844, EC 1.1.1.94). Catalysed by glycerol-3-phosphate dehydrogenase (NAD(P)+): gpsA.
* 1,2-Diacyl-sn-glycerol <=> Phosphatidate. ATP + 1,2-Diacyl-sn-glycerol <=> ADP + Phosphatidate (R02240, EC 2.7.1.107). Catalysed by diacylglycerol kinase (ATP): dgkA (GENT5_14390).
* N-Acetyl-D-glucosamine 6-phosphate <=> N-Acetylmuramic acid 6-phosphate. (R)-Lactate + N-Acetyl-D-glucosamine 6-phosphate <=> N-Acetylmuramic acid 6-phosphate + H2O (R08555, EC 4.2.1.126). Catalysed by N-acetylmuramic acid 6-phosphate etherase: murQ (GENT5_18870).
* 1-Aminocyclopropane-1-carboxylate <=> 2-Oxobutanoate. 1-Aminocyclopropane-1-carboxylate + H2O <=> 2-Oxobutanoate + Ammonia (R00997, EC 3.5.99.7). Catalysed by 1-aminocyclopropane-1-carboxylate deaminase: acdS (GENT5_00530).
* 5-Dehydro-4-deoxy-D-glucuronate <=> (4S)-4,6-Dihydroxy-2,5-dioxohexanoate (R04383, EC 5.3.1.17). Catalysed by 4-deoxy-L-threo-5-hexosulose-uronate ketol-isomerase: kduI (GENT5_03770).
* D-Glucose 6-phosphate <=> D-Fructose 6-phosphate (R00771, EC 5.3.1.9). Catalysed by glucose-6-phosphate isomerase: pgi.
* Glutathione <=> Cys-Gly. Glutathione + H2O <=> Cys-Gly + L-Glutamate (R00494, EC 3.4.19.13). Catalysed by gamma-glutamyltranspeptidase / glutathione hydrolase: ggt (GENT5_17830).
* Cys-Gly <=> Glycine + L-Cysteine. Cys-Gly + H2O <=> L-Cysteine + Glycine (R00899, EC 3.4.13.-). Catalysed by dipeptidase D: pepD (GENT5_19320).
* Glutathione <=> (5-L-Glutamyl)-L-amino acid. Glutathione + L-Amino acid <=> Cys-Gly + (5-L-Glutamyl)-L-amino acid (R01262, EC 2.3.2.2). Catalysed by gamma-glutamyltranspeptidase / glutathione hydrolase: ggt.
* R-S-Glutathione <=> R-S-Cysteinylglycine. R-S-Glutathione + H2O <=> R-S-Cysteinylglycine + L-Glutamate (R03916, EC 2.3.2.2). Catalysed by gamma-glutamyltranspeptidase / glutathione hydrolase: ggt.
* R-S-Cysteinylglycine <=> S-Substituted L-cysteine. R-S-Cysteinylglycine + H2O <=> S-Substituted L-cysteine + Glycine (R04951, EC 3.4.13.-). Catalysed by dipeptidase D: pepD.
* Glutathione disulfide <=> Glutathione. Hydrogen peroxide + 2 Glutathione <=> Glutathione disulfide + 2 H2O (R00274, EC 1.11.1.9). Catalysed by glutathione peroxidase: bsaA (GENT5_15300).
* 4-Hydroxy-2-oxoglutarate <=> Glyoxylate. 4-Hydroxy-2-oxoglutarate <=> Pyruvate + Glyoxylate (R00470, EC 4.1.3.42). Catalysed by 2-dehydro-3-deoxyphosphogluconate aldolase / (4S)-4-hydroxy-2-oxoglutarate aldolase: GENT5_03730.
* L-Asparagine <=> L-Aspartate. L-Asparagine + H2O <=> L-Aspartate + Ammonia (R00485, EC 3.5.1.1). Catalysed by L-asparaginase: ansA (GENT5_07390).
* L-Asparagine <=> L-Aspartate. ATP + L-Aspartate + L-Glutamine + H2O <=> AMP + Diphosphate + L-Asparagine + L-Glutamate (R00578, EC 6.3.5.4). Catalysed by asparagine synthase (glutamine-hydrolysing): GENT5_19770.
* ITP <=> IMP. ITP + H2O <=> IMP + Diphosphate (R00720, EC 3.6.1.66). Catalysed by XTP/dITP diphosphohydrolase: GENT5_19290.
* ITP <=> IDP. ATP + IDP <=> ADP + ITP (R00722, EC 2.7.4.6). Catalysed by nucleoside-diphosphate kinase: ndk.
* Dolichyl phosphate D-mannose <=> GDP-mannose + Dolichyl phosphate. GDP-mannose + Dolichyl phosphate <=> GDP + Dolichyl phosphate D-mannose (R01009, EC 2.4.1.83). Catalysed by dolichol-phosphate mannosyltransferase: GENT5_03350.
* Histamine <=> L-Histidine. L-Histidine <=> Histamine + CO2 (R01167, EC 4.1.1.22). Catalysed by histidine decarboxylase: hdc (GENT5_00210).
* 2-Oxosuccinamate <=> Oxaloacetate. 2-Oxosuccinamate + H2O <=> Oxaloacetate + Ammonia (R00348, EC 3.5.1.3). Catalysed by omega-amidase: GENT5_04080.
* Cob(I)alamin <=> Cobamide coenzyme. ATP + Cob(I)alamin <=> Triphosphate + Cobamide coenzyme (R01492, EC 2.5.1.17). Catalysed by cob(I)alamin adenosyltransferase: GENT5_12140.
* Deoxycytidine <=> dCMP. dCMP + H2O <=> Deoxycytidine + Orthophosphate (R01664, EC 3.1.3.5). Catalysed by 5'-nucleotidase: GENT5_14890.
* Deoxycytidine <=> dCMP. ATP + Deoxycytidine <=> ADP + dCMP (R01666, EC 2.7.1.74). Catalysed by deoxyadenosine/deoxycytidine kinase: GENT5_08570.
* Pyridoxal <=> Pyridoxamine. Pyridoxamine + H2O + Oxygen <=> Pyridoxal + Ammonia + Hydrogen peroxide (R01710, EC 1.4.3.5). Catalysed by pyridoxamine 5'-phosphate oxidase: pdxH.
* Pyridoxal <=> Pyridoxine. Pyridoxine + Oxygen <=> Pyridoxal + Hydrogen peroxide (R01711, EC 1.4.3.5). Catalysed by pyridoxamine 5'-phosphate oxidase: pdxH.
* (R)-S-Lactoylglutathione <=> (R)-Lactate. (R)-S-Lactoylglutathione + H2O <=> Glutathione + (R)-Lactate (R01736, EC 3.1.2.6). Catalysed by hydroxyacylglutathione hydrolase: GENT5_17980.
* Imidazole-4-acetaldehyde <=> Imidazole-4-acetate. Imidazole-4-acetaldehyde + NAD+ + H2O <=> Imidazole-4-acetate + NADH + H+ (R04065, EC 1.2.1.3). Catalysed by aldehyde dehydrogenase (NAD+): aldH.
* Nicotinamide-beta-riboside <=> Nicotinamide D-ribonucleotide. Nicotinamide D-ribonucleotide + H2O <=> Nicotinamide-beta-riboside + Orthophosphate (R02323, EC 3.1.3.5). Catalysed by 5'-nucleotidase: GENT5_14890.
* Nicotinamide D-ribonucleotide <=> NAD+. ATP + Nicotinamide D-ribonucleotide <=> Diphosphate + NAD+ (R00137, EC 2.7.7.18). Catalysed by nicotinate-nucleotide adenylyltransferase: nadD.
* Deoxycytidine <=> Deoxyuridine. Deoxycytidine + H2O <=> Deoxyuridine + Ammonia (R02485, EC 3.5.4.5). Catalysed by cytidine deaminase: cdd.
* Deoxyuridine <=> dUMP. ATP + Deoxyuridine <=> ADP + dUMP (R02099, EC 2.7.1.21). Catalysed by thymidine kinase: tdk.
* Deoxyuridine <=> dUMP. dUMP + H2O <=> Deoxyuridine + Orthophosphate (R02102, EC 3.1.3.5). Catalysed by 5'-nucleotidase: GENT5_14890.
* Deoxyuridine <=> Uracil. Deoxyuridine + Orthophosphate <=> Uracil + 2-Deoxy-D-ribose 1-phosphate (R02484, EC 2.4.2.3). Catalysed by uridine phosphorylase: udp.
* beta-D-Fructose 6-phosphate <=> alpha-D-Glucose 6-phosphate. alpha-D-Glucose 6-phosphate <=> beta-D-Fructose 6-phosphate (R02740, EC 5.3.1.9). Catalysed by glucose-6-phosphate isomerase: pgi.
* 3-Oxoacyl-[acyl-carrier protein] <=> (3R)-3-Hydroxyacyl-[acyl-carrier protein]. (3R)-3-Hydroxyacyl-[acyl-carrier protein] + NADP+ <=> 3-Oxoacyl-[acyl-carrier protein] + NADPH + H+ (R02767, EC 1.1.1.100). Catalysed by 3-oxoacyl-[acyl-carrier protein] reductase: GENT5_15780.
* (3R)-3-Hydroxyacyl-[acyl-carrier protein] <=> trans-2,3-Dehydroacyl-[acyl-carrier protein]. (3R)-3-Hydroxyacyl-[acyl-carrier protein] <=> trans-2,3-Dehydroacyl-[acyl-carrier protein] + H2O (R10208, EC 4.2.1.59). Catalysed by UDP-3-O-[3-hydroxymyristoyl] N-acetylglucosamine deacetylase / 3-hydroxyacyl-[acyl-carrier-protein] dehydratase: fabZ.
* UDP-N-acetylmuramoyl-L-alanine <=> UDP-N-acetylmuramoyl-L-alanyl-D-glutamate. ATP + UDP-N-acetylmuramoyl-L-alanine + D-Glutamate <=> ADP + Orthophosphate + UDP-N-acetylmuramoyl-L-alanyl-D-glutamate (R02783, EC 6.3.2.9). Catalysed by UDP-N-acetylmuramoylalanine--D-glutamate ligase: murD (GENT5_01430).
* UDP-N-acetylmuramoyl-L-alanyl-gamma-D-glutamyl-L-lysine <=> UDPMurNAc(oyl-L-Ala-D-gamma-Glu-L-Lys-D-Ala-D-Ala). ATP + UDP-N-acetylmuramoyl-L-alanyl-gamma-D-glutamyl-L-lysine + D-Alanyl-D-alanine <=> ADP + Orthophosphate + UDPMurNAc(oyl-L-Ala-D-gamma-Glu-L-Lys-D-Ala-D-Ala) (R04573, EC 6.3.2.10). Catalysed by Alr-MurF fusion protein: mur_alr; UDP-N-acetylmuramoyl-tripeptide--D-alanyl-D-alanine ligase: murF.
* UDPMurNAc(oyl-L-Ala-D-gamma-Glu-L-Lys-D-Ala-D-Ala) <=> MurAc(oyl-L-Ala-D-gamma-Glu-L-Lys-D-Ala-D-Ala)-diphospho-undecaprenol. UDPMurNAc(oyl-L-Ala-D-gamma-Glu-L-Lys-D-Ala-D-Ala) + di-trans,poly-cis-Undecaprenyl phosphate <=> UMP + MurAc(oyl-L-Ala-D-gamma-Glu-L-Lys-D-Ala-D-Ala)-diphospho-undecaprenol (R05629, EC 2.7.8.13). Catalysed by phospho-N-acetylmuramoyl-pentapeptide-transferase: mraY.
* MurAc(oyl-L-Ala-D-gamma-Glu-L-Lys-D-Ala-D-Ala)-diphospho-undecaprenol <=> Undecaprenyl-diphospho-N-acetylmuramoyl-(N-acetylglucosamine)-L-alanyl-gamma-D-glutamyl-L-lysyl-D-alanyl-D-alanine. MurAc(oyl-L-Ala-D-gamma-Glu-L-Lys-D-Ala-D-Ala)-diphospho-undecaprenol + UDP-N-acetyl-alpha-D-glucosamine <=> Undecaprenyl-diphospho-N-acetylmuramoyl-(N-acetylglucosamine)-L-alanyl-gamma-D-glutamyl-L-lysyl-D-alanyl-D-alanine + UDP (R05662, EC 2.4.1.227). Catalysed by UDP-N-acetylglucosamine--N-acetylmuramyl-(pentapeptide) pyrophosphoryl-undecaprenol N-acetylglucosamine transferase: murG.
* XTP <=> Xanthosine 5'-phosphate. XTP + H2O <=> Xanthosine 5'-phosphate + Diphosphate (R02720, EC 3.6.1.66). Catalysed by XTP/dITP diphosphohydrolase: GENT5_19290.
* Pantetheine <=> Pantetheine 4'-phosphate. ATP + Pantetheine <=> ADP + Pantetheine 4'-phosphate (R02971, EC 2.7.1.33). Catalysed by type III pantothenate kinase: coaX.
* UDP-N-acetylmuramoyl-L-alanine <=> UDP-N-acetylmuramate. ATP + UDP-N-acetylmuramate + L-Alanine <=> ADP + Orthophosphate + UDP-N-acetylmuramoyl-L-alanine (R03193, EC 6.3.2.8). Catalysed by UDP-N-acetylmuramate--alanine ligase: murC (GENT5_01400).
* 4-Trimethylammoniobutanal <=> 4-Trimethylammoniobutanoate. 4-Trimethylammoniobutanal + NAD+ + H2O <=> 4-Trimethylammoniobutanoate + NADH + H+ (R03283, EC 1.2.1.3). Catalysed by aldehyde dehydrogenase (NAD+): aldH.
* Carbamate <=> Carbamoyl phosphate. ATP + Carbamate <=> ADP + Carbamoyl phosphate (R01395, EC 6.3.5.5). Catalysed by carbamoyl-phosphate synthase large subunit: carB; carbamoyl-phosphate synthase small subunit: carA.
* D-Allose 6-phosphate <=> D-Allulose 6-phosphate (R09030, EC 5.3.1.6). Catalysed by ribose 5-phosphate isomerase B: rpiB.
* L-Selenocysteine <=> L-Alanine + Hydrogen selenide. L-Selenocysteine + Reduced acceptor <=> Hydrogen selenide + L-Alanine + Acceptor (R03599, EC 4.4.1.16). Catalysed by cysteine desulfurase / selenocysteine lyase: sufS (GENT5_05890).
* Glutaminyl-tRNA <=> L-Glutamine. ATP + L-Glutamine + tRNA(Gln) <=> AMP + Diphosphate + Glutaminyl-tRNA (R03652, EC 6.1.1.18). Catalysed by glutaminyl-tRNA synthetase: glnS (GENT5_05650).
* 5-Hydroxyindoleacetaldehyde <=> 5-Hydroxyindoleacetate. 5-Hydroxyindoleacetaldehyde + NAD+ + H2O <=> 5-Hydroxyindoleacetate + H+ + NADH (R04903, EC 1.2.1.3). Catalysed by aldehyde dehydrogenase (NAD+): aldH.
* Selenohomocysteine <=> L-Selenomethionine. Selenohomocysteine + 5-Methyltetrahydropteroyltri-L-glutamate <=> L-Selenomethionine + Tetrahydropteroyltri-L-glutamate (R09365, EC 2.1.1.13). Catalysed by 5-methyltetrahydrofolate--homocysteine methyltransferase: GENT5_08750.
* L-Selenomethionine <=> Selenomethionyl-tRNA(Met). ATP + L-Selenomethionine + tRNA(Met) <=> AMP + Diphosphate + Selenomethionyl-tRNA(Met) (R04773, EC 6.1.1.10). Catalysed by methionyl-tRNA synthetase: metG (GENT5_04660).
* trans-3-Chloroacrylic acid <=> trans-3-Chloroallyl aldehyde. trans-3-Chloroallyl aldehyde + H2O <=> trans-3-Chloroacrylic acid + 2 H+ (R05237, EC 1.2.1.3). Catalysed by aldehyde dehydrogenase (NAD+): aldH.
* cis-3-Chloroacrylic acid <=> cis-3-Chloroallyl aldehyde. cis-3-Chloroallyl aldehyde + H2O <=> cis-3-Chloroacrylic acid + 2 H+ (R05238, EC 1.2.1.3). Catalysed by aldehyde dehydrogenase (NAD+): aldH.
* Chloroacetic acid <=> Chloroacetaldehyde. Chloroacetaldehyde + NAD+ + H2O <=> Chloroacetic acid + NADH + H+ (R05286, EC 1.2.1.3). Catalysed by aldehyde dehydrogenase (NAD+): aldH.
* L-Allothreonine <=> Glycine. L-Allothreonine <=> Glycine + Acetaldehyde (R06171, EC 4.1.2.48). Catalysed by threonine aldolase: ltaE.
* (6Z,9Z,12Z)-Octadecatrienoic acid <=> Linoleate. Linoleate + 2 Reduced ferredoxin + Oxygen + 2 H+ <=> (6Z,9Z,12Z)-Octadecatrienoic acid + 2 Oxidized ferredoxin + 2 H2O (R07063, EC 1.14.19.46). Catalysed by sn-1 linoleoyl-lipid 6-desaturase: GENT5_01820.
* Linamarin <=> Acetone cyanohydrin. Linamarin + H2O <=> Acetone cyanohydrin + beta-D-Glucose (R10040, EC 3.2.1.21). Catalysed by beta-glucosidase: GENT5_06290, GENT5_09220.
* L-Allothreonine <=> L-2-Amino-3-oxobutanoic acid. L-Allothreonine + NADP+ <=> L-2-Amino-3-oxobutanoic acid + NADPH + H+ (R10851, EC 1.1.1.381). Catalysed by 3-hydroxy acid dehydrogenase / malonic semialdehyde reductase: GENT5_06460.
* (S)-2-Aminobutanoate <=> 2-Oxobutanoate. (S)-2-Aminobutanoate + 2-Oxoglutarate <=> 2-Oxobutanoate + L-Glutamate (R10991, EC 2.6.1.42). Catalysed by branched-chain amino acid aminotransferase: GENT5_11150, GENT5_13030.
* Isomaltose <=> D-Glucose. Isomaltose + H2O <=> alpha-D-Glucose + D-Glucose (R01718, EC 3.2.1.10). Catalysed by oligo-1,6-glucosidase: malL.
* H. pylori KDO2-lipid IVA <=> Stearoyl-KDO2-lipid IVA. Octadecanoyl-[acyl-carrier protein] + H. pylori KDO2-lipid IVA <=> Stearoyl-KDO2-lipid IVA + Acyl-carrier protein (R12193, EC 2.3.1.-). Catalysed by Kdo2-lipid IVA lauroyltransferase/acyltransferase: GENT5_17800.
* Daidzin <=> Daidzein. Daidzin + H2O <=> Daidzein + beta-D-Glucose (R13051, EC 3.2.1.21). Catalysed by beta-glucosidase: GENT5_06290, GENT5_09220.
* Acyl-[acyl-carrier protein] + Malonyl-[acyl-carrier protein] <=> 3-Oxoacyl-[acyl-carrier protein] + CO2 + Acyl-carrier protein (R02768, EC 2.3.1.179). Catalysed by 3-oxoacyl-[acyl-carrier-protein] synthase II: fabF.

Other genes on the map:
* ccoP (GENT5_12720): cytochrome c oxidase subunit III [K00406]
* ccoQ (GENT5_12710): cytochrome c oxidase subunit IV [K00407]
* atpB (GENT5_05420): ATP synthase subunit a [K02108]
* atpF (GENT5_05400): ATP synthase subunit b [K02109]
* atpE (GENT5_05410): ATP synthase subunit c [K02110]
* atpA (GENT5_05380): ATP synthase subunit alpha [K02111; EC 7.1.2.2, 7.2.2.1]
* atpD (GENT5_06820): ATP synthase subunit beta [K02112; EC 7.1.2.2, 7.2.2.1]
* atpH (GENT5_05390): ATP synthase subunit delta [K02113]
* GENT5_06830: hypothetical protein [K02114]
* atpG (GENT5_05370): ATP synthase gamma chain [K02115]
* ctaD (GENT5_02580): cytochrome-c oxidase [K02274; EC 7.1.1.9]
* ctaC (GENT5_02590): cytochrome c oxidase subunit II [K02275; EC 7.1.1.9]
* GENT5_02330: cytochrome oxidase subunit III [K02276; EC 7.1.1.9]
* ctaE (GENT5_02340): cytochrome oxidase subunit III [K02276; EC 7.1.1.9]
* ftsI (GENT5_01460): penicillin-binding protein [K03587; EC 3.4.16.4]
* mtgA (GENT5_03800): monofunctional biosynthetic peptidoglycan transglycosylase [K03814; EC 2.4.99.28]
* mrcA (GENT5_04850): penicillin-binding protein 1A [K05366; EC 2.4.99.28, 3.4.16.4]
* pbpA (GENT5_08330): penicillin-binding protein 2 [K05515; EC 3.4.16.4]
* ccoN_ccoO (GENT5_12700): bifunctional cbb3-type cytochrome C oxidase subunit I/II [K15862; EC 7.1.1.9]

Name of this pathway: Metabolic pathways - Flavobacterium ammoniigenes
KEGG pathway fan01100

Modules complete in this genome:
* Lysine biosynthesis, DAP aminotransferase pathway, aspartate => lysine (M00527)
* Valine/isoleucine biosynthesis, pyruvate => valine / 2-oxobutanoate => isoleucine (M00019)
* Serine biosynthesis, glycerate-3P => serine (M00020)
* Cysteine biosynthesis, serine => cysteine (M00021)
* Tryptophan biosynthesis, chorismate => tryptophan (M00023)
* C10-C20 isoprenoid biosynthesis, bacteria (M00364)
* Histidine biosynthesis, PRPP => histidine (M00026)
* De novo purine biosynthesis, PRPP + glutamine => IMP (M00048)
* Adenine ribonucleotide biosynthesis, IMP => ADP,ATP (M00049)
* Guanine ribonucleotide biosynthesis, IMP => GDP,GTP (M00050)
* Pyrimidine ribonucleotide biosynthesis, UMP => UDP/UTP,CDP/CTP (M00052)
* Cytochrome c oxidase, cbb3-type (M00156)
* Deoxyribonucleotide biosynthesis, ADP/GDP/CDP/UDP => dATP/dGTP/dCTP/dUTP (M00053)
* beta-Oxidation, acyl-CoA synthesis (M00086)
* CMP-KDO biosynthesis, ribulose-5P => CMP-KDO (M00063)
* NADH:quinone oxidoreductase, prokaryotes (M00144)
* Citrate cycle, first carbon oxidation, oxaloacetate => 2-oxoglutarate (M00010)
* Glycolysis, core module involving three-carbon compounds (M00002)
* PRPP biosynthesis, ribose-5P => PRPP (M00005)
* Pentose phosphate pathway, non-oxidative phase, fructose-6P => ribose-5P (M00007)
* Proline biosynthesis, glutamate => proline (M00015)
* Threonine biosynthesis, aspartate => homoserine => threonine (M00018)
* Coenzyme A biosynthesis, pantothenate => CoA (M00120)
* Heme biosynthesis, plants and bacteria, glutamate => heme (M00121)
* Biotin biosynthesis, pimeloyl-ACP/CoA => biotin (M00123)
* Isoleucine biosynthesis, pyruvate => 2-oxobutanoate (M00535)
* Cytochrome c oxidase, prokaryotes (M00155)
* Glycine cleavage system (M00621)
* Galactose degradation, Leloir pathway, galactose => alpha-D-glucose-1P (M00632)
* UDP-Gal biosynthesis, Gal => UDP-Gal (M00554)
* Isoleucine biosynthesis, threonine => 2-oxobutanoate => isoleucine (M00570)
* Galacturonate degradation, bacteria, galacturonate => pyruvate + glyceraldehyde-3P (M00631)
* F-type ATPase, prokaryotes and chloroplasts (M00157)
* Leucine biosynthesis, 2-oxoisovalerate => 2-oxoisocaproate (M00432)
* Fatty acid biosynthesis, initiation (M00082)
* Fatty acid biosynthesis, elongation (M00083)
* Pyruvate oxidation, pyruvate => acetyl-CoA (M00307)
* Phosphatidylethanolamine (PE) biosynthesis, PA => PS => PE (M00093)
* dTDP-L-Rha biosynthesis, Glc-1P => dTDP-L-Rha (M00793)
* Lipoic acid biosynthesis, plants and bacteria, octanoyl-ACP => dihydrolipoyl-E2/H (M00881)
* Proline degradation, proline => glutamate (M00970)
* Proline metabolism (M00972)
* GDP-L-Fuc biosynthesis, GDP-Man => GDP-L-Fuc (M01016)
* UDP-Galf biosynthesis, UDP-Glc => UDP-Galf (M01004)
* Zeaxanthin biosynthesis, lycopene => beta-carotene => zeaxanthin (M01045)
* GDP-Man biosynthesis, Fru-6P => GDP-Man (M01000)

Related pathways:
* Glycolysis / Gluconeogenesis; Citrate cycle (TCA cycle); Pentose phosphate pathway; Pentose and glucuronate interconversions; Fructose and mannose metabolism; Galactose metabolism; Ascorbate and aldarate metabolism; Fatty acid biosynthesis; Fatty acid degradation; Ubiquinone and other terpenoid-quinone biosynthesis; Oxidative phosphorylation; Arginine biosynthesis; Purine metabolism; Pyrimidine metabolism; Alanine, aspartate and glutamate metabolism; Glycine, serine and threonine metabolism; Monobactam biosynthesis; Cysteine and methionine metabolism; Valine, leucine and isoleucine degradation; Valine, leucine and isoleucine biosynthesis; Lysine biosynthesis; Lysine degradation; Arginine and proline metabolism; Carbapenem biosynthesis; Histidine metabolism; Tyrosine metabolism; Phenylalanine metabolism; Benzoate degradation; Tryptophan metabolism; Phenylalanine, tyrosine and tryptophan biosynthesis; Novobiocin biosynthesis; beta-Alanine metabolism; Taurine and hypotaurine metabolism; Selenocompound metabolism; Cyanoamino acid metabolism; D-Amino acid metabolism; Glutathione metabolism; Starch and sucrose metabolism; Amino sugar and nucleotide sugar metabolism; Streptomycin biosynthesis; Polyketide sugar unit biosynthesis; Acarbose and validamycin biosynthesis; Lipopolysaccharide biosynthesis; O-Antigen nucleotide sugar biosynthesis; Exopolysaccharide biosynthesis; Peptidoglycan biosynthesis; Teichoic acid biosynthesis; Glycerolipid metabolism; Glycerophospholipid metabolism; alpha-Linolenic acid metabolism; Sphingolipid metabolism; Pyruvate metabolism; Chloroalkane and chloroalkene degradation; Glyoxylate and dicarboxylate metabolism; Propanoate metabolism; Butanoate metabolism; C5-Branched dibasic acid metabolism; One carbon pool by folate; Methane metabolism; Thiamine metabolism; Riboflavin metabolism; Vitamin B6 metabolism; Nicotinate and nicotinamide metabolism; Pantothenate and CoA biosynthesis; Biotin metabolism; Lipoic acid metabolism; Folate biosynthesis; Porphyrin metabolism; Terpenoid backbone biosynthesis; Carotenoid biosynthesis; Pinene, camphor and geraniol degradation; Nitrogen metabolism; Sulfur metabolism; Degradation of flavonoids; Biosynthesis of various plant secondary metabolites; Biosynthesis of unsaturated fatty acids; Biosynthesis of vancomycin group antibiotics
